Proline, 4-hydroxyproline uptake and utilization in Agrobacterium fabrum str. C58
Subsystem of Agrobacterium_tumefaciens_str._C58_SEED_model (yw595/SEED), a genome-scale metabolic model of Agrobacterium fabrum str. C58. It holds 5 reactions and 4 genes.

1. L-Glutamate 5-semialdehyde:NAD+ oxidoreductase (rxn00183), EC 1.5.1.12
   H2O + NAD + L-Glutamate5-semialdehyde <=> NADH + L-Glutamate + 2 H+  (cytosol)
   Genes: peg.3655

2. Proline dehydrogenase (rxn09188), EC 1.5.99.8
   FAD + L-Proline <=> FADH2 + 1-Pyrroline-5-carboxylate  (cytosol)
   Genes: peg.3655

3. 1-Pyrroline-4-hydroxy-2-carboxylate aminohydrolase (decyclizing) (rxn01635), EC 3.5.4.22
   H2O + H+ + 1-Pyrroline-4-hydroxy-2-carboxylate <=> NH3 + 2,5-Dioxopentanoate  (cytosol)
   Genes: peg.4438

4. 2,5-dioxopentanoate:NADP+ 5-oxidoreductase (rxn00196), EC 1.2.1.26
   H2O + NADP + 2,5-Dioxopentanoate <=> NADPH + 2-Oxoglutarate + 2 H+  (cytosol)
   Genes: (peg.3359) or (peg.3893)

5. trans-4-Hydroxy-L-proline:NAD+ oxidoreductase (rxn02359), EC 1.5.1.12
   FAD + trans-4-Hydroxy-L-proline <=> FADH2 + 3-Hydroxy-L-1-pyrroline-5-carboxylate  (cytosol)
   Genes: peg.3655

Genes: peg.3359, peg.3893, peg.3655, peg.4438